# Nucleotide metabolism - Methanothrix harundinacea
KEGG pathway mhi01232
Organism: Methanothrix harundinacea (Prokaryotes > Archaea > Methanobacteriota > Methanothrix)
Projected from a reference pathway through KEGG orthologs, so not all of it need apply to this organism.
Class: Pathway map

[Pyrimidine ribonucleotide biosynthesis, UMP => UDP/UTP,CDP/CTP (module M00052, complete in this genome)]
1) UMP <=> UDP. ATP + UMP <=> ADP + UDP (R00158, EC 2.7.4.22). Catalysed by uridylate kinase: Mhar_0280.
2) UDP <=> UTP. ATP + UDP <=> ADP + UTP (R00156, EC 2.7.4.6). Catalysed by nucleoside-diphosphate kinase: Mhar_1953.
3) UTP => CTP. ATP + UTP + Ammonia <=> ADP + Orthophosphate + CTP (R00571, EC 6.3.4.2). Catalysed by CTP synthase: Mhar_0090. Alternatively: ATP + UTP + L-Glutamine + H2O <=> ADP + Orthophosphate + CTP + L-Glutamate (R00573, EC 6.3.4.2). Catalysed by CTP synthase: Mhar_0090.
4) CTP <=> CDP. ATP + CDP <=> ADP + CTP (R00570, EC 2.7.4.6). Catalysed by nucleoside-diphosphate kinase: Mhar_1953.

[Adenine ribonucleotide biosynthesis, IMP => ADP,ATP (module M00049, complete in this genome)]
1) IMP => N6-(1,2-Dicarboxyethyl)-AMP. GTP + IMP + L-Aspartate <=> GDP + Orthophosphate + N6-(1,2-Dicarboxyethyl)-AMP (R01135, EC 6.3.4.4). Catalysed by adenylosuccinate synthase: Mhar_2184.
2) N6-(1,2-Dicarboxyethyl)-AMP => AMP. N6-(1,2-Dicarboxyethyl)-AMP <=> Fumarate + AMP (R01083, EC 4.3.2.2). Catalysed by adenylosuccinate lyase: Mhar_1256.
3) AMP <=> ADP. ATP + AMP <=> 2 ADP (R00127, EC 2.7.4.3). Catalysed by adenylate kinase: Mhar_0279; adenylate kinase: Mhar_0170.
4) ADP <=> ATP. ATP + NDP <=> ADP + Nucleoside triphosphate (R00331, EC 2.7.4.6). Catalysed by nucleoside-diphosphate kinase: Mhar_1953.

[Deoxyribonucleotide biosynthesis, ADP/GDP/CDP/UDP => dATP/dGTP/dCTP/dUTP (module M00053, partly present)]
1) ADP => dADP. dADP + Thioredoxin disulfide + H2O <=> Thioredoxin + ADP (R02017, EC 1.17.4.1). Catalysed by ribonucleoside-diphosphate reductase alpha chain: Mhar_0296.
2) dADP <=> dATP. ATP + dADP <=> ADP + dATP (R01137, EC 2.7.4.6). Catalysed by nucleoside-diphosphate kinase: Mhar_1953.
3) New starting compound: GDP => dGDP. dGDP + Thioredoxin disulfide + H2O <=> GDP + Thioredoxin (R02019, EC 1.17.4.1). Catalysed by ribonucleoside-diphosphate reductase alpha chain: Mhar_0296.
4) dGDP <=> dGTP. ATP + dGDP <=> ADP + dGTP (R01857, EC 2.7.4.6). Catalysed by nucleoside-diphosphate kinase: Mhar_1953.
5) New starting compound: CDP => dCDP. dCDP + Thioredoxin disulfide + H2O <=> Thioredoxin + CDP (R02024, EC 1.17.4.1). Catalysed by ribonucleoside-diphosphate reductase alpha chain: Mhar_0296.
6) dCDP <=> dCTP. ATP + dCDP <=> ADP + dCTP (R02326, EC 2.7.4.6). Catalysed by nucleoside-diphosphate kinase: Mhar_1953.
7) New starting compound: UDP <=> dUDP. dUDP + Thioredoxin disulfide + H2O <=> Thioredoxin + UDP (R02018, EC 1.17.4.1). Catalysed by ribonucleoside-diphosphate reductase alpha chain: Mhar_0296.
8) dUDP <=> dUTP. ATP + dUDP <=> ADP + dUTP (R02331, EC 2.7.4.6). Catalysed by nucleoside-diphosphate kinase: Mhar_1953.

[Pyrimidine deoxyribonucleotide biosynthesis, UDP => dTTP (module M00938, partly present)]
1) UDP <=> dUDP. Reaction R02018 (Mhar_0296), as in step 7 of module M00053.
2) dUDP <=> dUTP. Reaction R02331 (Mhar_1953), as in step 8 of module M00053.
3) dUTP => dUMP. dUTP + H2O <=> dUMP + Diphosphate (R02100, EC 3.6.1.23). Catalysed by dUTP diphosphatase: Mhar_0065.
4) dUMP => dTMP. dUMP + 5,10-Methylenetetrahydrofolate <=> Dihydrofolate + dTMP (R02101, EC 2.1.1.45). Catalysed by thymidylate synthase: Mhar_0211.
5) dTMP => dTDP. ATP + dTMP <=> ADP + dTDP (R02094, EC 2.7.4.9). Catalysed by dTMP kinase: Mhar_0189.
6) dTDP <=> dTTP. ATP + dTDP <=> ADP + dTTP (R02093, EC 2.7.4.6). Catalysed by nucleoside-diphosphate kinase: Mhar_1953.

[Guanine ribonucleotide biosynthesis, IMP => GDP,GTP (module M00050, partly present)]
1) IMP => Xanthosine 5'-phosphate. Reaction R01130. No gene is listed for this step.
2) Xanthosine 5'-phosphate => GMP. ATP + Xanthosine 5'-phosphate + Ammonia <=> AMP + Diphosphate + GMP (R01230, EC 6.3.5.2). Catalysed by GMP synthase (glutamine-hydrolysing): Mhar_0341, Mhar_0349, Mhar_1289. Alternatively: ATP + Xanthosine 5'-phosphate + L-Glutamine + H2O <=> AMP + Diphosphate + GMP + L-Glutamate (R01231, EC 6.3.5.2). Catalysed by GMP synthase (glutamine-hydrolysing): Mhar_0341, Mhar_0349, Mhar_1289.
3) GMP <=> GDP. Reaction R00332. No gene is listed for this step.
4) GDP <=> GTP. ATP + GDP <=> ADP + GTP (R00330, EC 2.7.4.6). Catalysed by nucleoside-diphosphate kinase: Mhar_1953.

[Further reactions]
* IMP => Inosine. IMP + H2O <=> Inosine + Orthophosphate (R01126, EC 3.1.3.5, 3.1.3.-). Catalysed by 5'-nucleotidase: Mhar_1257; 5'/3'-nucleotidase: Mhar_1791; GMP/IMP 5'-nucleotidase: Mhar_0906.
* AMP => Adenosine. AMP + H2O <=> Adenosine + Orthophosphate (R00183, EC 3.1.3.5). Catalysed by 5'-nucleotidase: Mhar_1257; 5'/3'-nucleotidase: Mhar_1791.
* GMP => Guanosine. GMP + H2O <=> Guanosine + Orthophosphate (R01227, EC 3.1.3.5, 3.1.3.-). Catalysed by 5'-nucleotidase: Mhar_1257; 5'/3'-nucleotidase: Mhar_1791; GMP/IMP 5'-nucleotidase: Mhar_0906.
* AMP => Adenine. AMP + H2O <=> Adenine + D-Ribose 5-phosphate (R00182, EC 3.2.2.4). Catalysed by pyrimidine/purine-5'-nucleotide nucleosidase: Mhar_0353.
* Adenine <=> AMP. AMP + Diphosphate <=> Adenine + 5-Phospho-alpha-D-ribose 1-diphosphate (R00190, EC 2.4.2.7). Catalysed by adenine phosphoribosyltransferase: Mhar_1089.
* AMP => Adenine. AMP + Orthophosphate <=> Adenine + D-Ribose 1,5-bisphosphate (R10836, EC 2.4.2.57). Catalysed by AMP phosphorylase: Mhar_0827, Mhar_1625.
* Adenine => Hypoxanthine. Adenine + H2O <=> Hypoxanthine + Ammonia (R01244, EC 3.5.4.2). Catalysed by adenine deaminase: Mhar_0629.
* dGMP => Deoxyguanosine. dGMP + H2O <=> Deoxyguanosine + Orthophosphate (R01968, EC 3.1.3.5). Catalysed by 5'-nucleotidase: Mhar_1257; 5'/3'-nucleotidase: Mhar_1791.
* CMP => Cytosine. CMP + H2O <=> Cytosine + D-Ribose 5-phosphate (R00510, EC 3.2.2.10). Catalysed by pyrimidine/purine-5'-nucleotide nucleosidase: Mhar_0353.
* Cytosine => Uracil. Cytosine + H2O <=> Uracil + Ammonia (R00974, EC 3.5.4.1). Catalysed by cytosine/creatinine deaminase: Mhar_1339.
* UMP => Uridine. UMP + H2O <=> Uridine + Orthophosphate (R00963, EC 3.1.3.5). Catalysed by 5'-nucleotidase: Mhar_1257; 5'/3'-nucleotidase: Mhar_1791.
* UMP => Uracil. UMP + Orthophosphate <=> Uracil + D-Ribose 1,5-bisphosphate (R10838, EC 2.4.2.57). Catalysed by AMP phosphorylase: Mhar_0827, Mhar_1625.
* UMP => Uracil. UMP + H2O <=> Uracil + D-Ribose 5-phosphate (R12955, EC 3.2.2.10). Catalysed by pyrimidine/purine-5'-nucleotide nucleosidase: Mhar_0353.
* CMP => Cytidine. CMP + H2O <=> Cytidine + Orthophosphate (R00511, EC 3.1.3.5). Catalysed by 5'-nucleotidase: Mhar_1257; 5'/3'-nucleotidase: Mhar_1791.
* CMP <=> CDP. ATP + CMP <=> ADP + CDP (R00512, EC 2.7.4.25). Catalysed by CMP/dCMP kinase: Mhar_0452.
* CMP => Cytosine. CMP + Orthophosphate <=> Cytosine + D-Ribose 1,5-bisphosphate (R10837, EC 2.4.2.57). Catalysed by AMP phosphorylase: Mhar_0827, Mhar_1625.
* Cytidine => Uridine. Cytidine + H2O <=> Uridine + Ammonia (R01878, EC 3.5.4.5). Catalysed by cytidine deaminase: Mhar_2006.
* dCMP => dUMP. dCMP + H2O <=> dUMP + Ammonia (R01663, EC 3.5.4.12). Catalysed by dCMP deaminase: Mhar_0119.
* dUMP => dUDP. ATP + dUMP <=> ADP + dUDP (R02098, EC 2.7.4.9). Catalysed by dTMP kinase: Mhar_0189.
* dUMP => Deoxyuridine. dUMP + H2O <=> Deoxyuridine + Orthophosphate (R02102, EC 3.1.3.5). Catalysed by 5'-nucleotidase: Mhar_1257; 5'/3'-nucleotidase: Mhar_1791.
* dCMP => Deoxycytidine. dCMP + H2O <=> Deoxycytidine + Orthophosphate (R01664, EC 3.1.3.5). Catalysed by 5'-nucleotidase: Mhar_1257; 5'/3'-nucleotidase: Mhar_1791.
* dCMP <=> dCDP. ATP + dCMP <=> ADP + dCDP (R01665, EC 2.7.4.25). Catalysed by CMP/dCMP kinase: Mhar_0452.
* Deoxycytidine => Deoxyuridine. Deoxycytidine + H2O <=> Deoxyuridine + Ammonia (R02485, EC 3.5.4.5). Catalysed by cytidine deaminase: Mhar_2006.
* dTMP => Thymidine. dTMP + H2O <=> Thymidine + Orthophosphate (R01569, EC 3.1.3.5). Catalysed by 5'-nucleotidase: Mhar_1257; 5'/3'-nucleotidase: Mhar_1791.
* dTMP => Thymine. dTMP + H2O <=> Thymine + 2-Deoxy-D-ribose 1-phosphate (R12956, EC 3.2.2.10). Catalysed by pyrimidine/purine-5'-nucleotide nucleosidase: Mhar_0353.
* Xanthosine 5'-phosphate => Xanthosine. Xanthosine 5'-phosphate + H2O <=> Xanthosine + Orthophosphate (R02719, EC 3.1.3.5). Catalysed by 5'-nucleotidase: Mhar_1257; 5'/3'-nucleotidase: Mhar_1791.
* ATP => ADP. ATP + H2O <=> ADP + Orthophosphate (R00086, EC 3.6.1.15). Catalysed by nucleoside-triphosphatase: Mhar_0011.
* ATP => dATP. ATP + Formate <=> dATP + CO2 + H2O (R11634, EC 1.1.98.6). Catalysed by ribonucleoside-triphosphate reductase (formate): Mhar_0154.
* GTP => dGTP. GTP + Formate <=> dGTP + CO2 + H2O (R11633, EC 1.1.98.6). Catalysed by ribonucleoside-triphosphate reductase (formate): Mhar_0154.
* UTP => dUTP. UTP + Formate <=> dUTP + CO2 + H2O (R11635, EC 1.1.98.6). Catalysed by ribonucleoside-triphosphate reductase (formate): Mhar_0154.
* CTP => dCTP. CTP + Formate <=> dCTP + CO2 + H2O (R11636, EC 1.1.98.6). Catalysed by ribonucleoside-triphosphate reductase (formate): Mhar_0154.
* XTP => Xanthosine 5'-phosphate. XTP + H2O <=> Xanthosine 5'-phosphate + Diphosphate (R02720, EC 3.6.1.66). Catalysed by XTP/dITP diphosphohydrolase: Mhar_1178.
* dIDP <=> dITP. ATP + dIDP <=> ADP + dITP (R03530, EC 2.7.4.6). Catalysed by nucleoside-diphosphate kinase: Mhar_1953.
* dITP => 2'-Deoxyinosine 5'-phosphate. dITP + H2O <=> 2'-Deoxyinosine 5'-phosphate + Diphosphate (R03531, EC 3.6.1.66). Catalysed by XTP/dITP diphosphohydrolase: Mhar_1178.
* 2'-Deoxyinosine 5'-phosphate => Deoxyinosine. 2'-Deoxyinosine 5'-phosphate + H2O <=> Deoxyinosine + Orthophosphate (R12958, EC 3.1.3.5). Catalysed by 5'-nucleotidase: Mhar_1257; 5'/3'-nucleotidase: Mhar_1791.
* IDP <=> ITP. ATP + IDP <=> ADP + ITP (R00722, EC 2.7.4.6). Catalysed by nucleoside-diphosphate kinase: Mhar_1953.
* dAMP <=> dADP. ATP + dAMP <=> ADP + dADP (R01547, EC 2.7.4.3). Catalysed by adenylate kinase: Mhar_0279; adenylate kinase: Mhar_0170.
* dAMP => Deoxyadenosine. dAMP + H2O <=> Deoxyadenosine + Orthophosphate (R02088, EC 3.1.3.5). Catalysed by 5'-nucleotidase: Mhar_1257; 5'/3'-nucleotidase: Mhar_1791.

[Modules complete in this genome]
* Adenine ribonucleotide biosynthesis, IMP => ADP,ATP (M00049)
* Pyrimidine ribonucleotide biosynthesis, UMP => UDP/UTP,CDP/CTP (M00052)
